SRR22360839_bin.3 (ParkinsonLab/Chicken_microbiome): D-sorbitol degradation I
Organism: an organism or community that the file does not name
3 reactions.

1. ATP:D-fructose 6-phosphotransferase, EC 2.7.1.4
   ATP + D-Fructose -> H+ + ADP + D-fructose-6-phosphate  (cytosol)
   KEGG R00760; MetaNetX MNXR106668

2. ATP:D-fructose 6-phosphotransferase, EC 2.7.1.4
   ATP + D-Fructose -> H+ + ADP + 6-O-phosphonato-beta-D-fructofuranose  (cytosol)

3. ATP:D-fructose 6-phosphotransferase, EC 2.7.1.4
   ATP + FRUCTOSE -> H+ + ADP + 6-O-phosphonato-beta-D-fructofuranose  (cytosol)